AGORA2 Streptococcus sanguinis SK353: Glutathione metabolism
Organism: Streptococcus sanguinis SK353
6 reactions and 6 genes.

1. Alanyl Aminopeptidase (Cys-Gly) (AMPTASECG), EC 3.4.11.1, 3.4.11.2, 3.4.11.23, 3.4.13.-, 3.4.13.18
   L-cysteinylglycine + Water → L-cysteine + Glycine  (cytosol)
   Genes: (HMPREF9388_RS09035 or WP_002897263.1) or HMPREF9388_RS04315
   Rhea 28786; KEGG R00899; MetaNetX MNXR95828

2. Gamma-Glutamylcysteine Synthetase (GLUCYS), EC 6.3.2.2
   ATP + L-cysteine + L-glutamate → ADP + gamma-L-Glutamyl-L-cysteine + proton + hydrogenphosphate  (cytosol)
   Genes: HMPREF9388_RS01025
   Rhea 13288; KEGG R00894; MetaNetX MNXR100074

3. Glutathione Synthetase (GTHS), EC 6.3.2.3
   ATP + gamma-L-Glutamyl-L-cysteine + Glycine → ADP + Reduced glutathione + proton + hydrogenphosphate  (cytosol)
   Genes: HMPREF9388_RS01025
   Rhea 13560; KEGG R00497; MetaNetX MNXR100450

4. Glutathione: 15-HPETE oxidoreductase (GOR)
   15(S)-HPETE(1-) + 2 Reduced glutathione ⇌ Oxidized glutathione + Water + (15S)-15-Hydroxy-5,8,11-cis-13-trans-eicosatetraenoate  (cytosol)
   Genes: WP_002897237.1

5. glutathione disulfide reductase (GTHRD), EC 1.8.1.7
   2 Reduced glutathione + Nicotinamide adenine dinucleotide phosphate ⇌ Oxidized glutathione + proton + Nicotinamide adenine dinucleotide phosphate - reduced  (cytosol)
   Genes: HMPREF9388_RS09250
   MetaNetX MNXR2826

6. Glutathione Peroxidase (GTHP), EC 1.11.1.9
   2 Reduced glutathione + Hydrogen peroxide → Oxidized glutathione + 2 Water  (cytosol)
   Genes: WP_002897237.1 or WP_002897237.1
   MetaNetX MNXR2828